Transport in an organism or community that the file does not name
Subsystem of acAMD-2_SEED_model (celawson87/reverseEcology), a genome-scale metabolic model of an organism or community that the file does not name. It holds 22 reactions and 39 genes.
The model file names no subsystems; reactions are grouped by the subsystem or pathway that their identifiers have in BiGG, VMH, KEGG or MetaCyc, so a group may be only a fragment of its pathway.

- ATP [cytosol_0] + H2O [cytosol_0] + L-Valine [extracellular_0] -> H+ [cytosol_0] + Phosphate [cytosol_0] + ADP [cytosol_0] + L-Valine [cytosol_0]. L-Valine-ABC transport (EC 3.6.3.22), encoded by kb|g.261678.CDS.152 or kb|g.261678.CDS.153.
- 2 H+ [extracellular_0] + NADP [cytosol_0] + NADH [cytosol_0] <-> 2 H+ [cytosol_0] + NAD [cytosol_0] + NADPH [cytosol_0]. NAD(P) transhydrogenase (EC 1.6.1.1), encoded by kb|g.261678.CDS.522 and (kb|g.261678.CDS.520 or kb|g.261678.CDS.521).
- ATP [cytosol_0] + H2O [cytosol_0] + Phosphate [extracellular_0] <-> H+ [cytosol_0] + 2 Phosphate [cytosol_0] + ADP [cytosol_0]. Orthophosphate-ABC transport (EC 3.6.3.27, 3.A.1.7.-, 7.3.2.1), encoded by (kb|g.261678.CDS.623 or kb|g.261678.CDS.941) and (kb|g.261678.CDS.625 or kb|g.261678.CDS.472) and (kb|g.261678.CDS.624 or kb|g.261678.CDS.473) and (kb|g.261678.CDS.474 or kb|g.261678.CDS.626).
- 2 H+ [cytosol_0] + 0.5 O2 [cytosol_0] + Menaquinol 8 [cytosol_0] -> 2 H+ [extracellular_0] + H2O [cytosol_0] + Menaquinone 8 [cytosol_0]. cytochrome oxidase bd (menaquinol-8: 2 protons), encoded by kb|g.261678.CDS.119 or kb|g.261678.CDS.120.
- 4.5 H+ [cytosol_0] + Ubiquinone-8 [cytosol_0] + NADH [cytosol_0] <-> 3.5 H+ [extracellular_0] + Ubiquinol-8 [cytosol_0] + NAD [cytosol_0]. NADH dehydrogenase (ubiquinone-8 & 3.5 protons) (EC 1.6.5.3), encoded by kb|g.261678.CDS.926 and kb|g.261678.CDS.927 and kb|g.261678.CDS.925 and kb|g.261678.CDS.929 and kb|g.261678.CDS.920 and kb|g.261678.CDS.923 and (kb|g.261678.CDS.917 or kb|g.261678.CDS.934) and kb|g.261678.CDS.924 and kb|g.261678.CDS.928 and kb|g.261678.CDS.921 and kb|g.261678.CDS.922 and kb|g.261678.CDS.918 and kb|g.261678.CDS.916 and (kb|g.261678.CDS.919 or kb|g.261678.CDS.568).
- ATP [cytosol_0] + H2O [cytosol_0] + Spermidine [extracellular_0] -> H+ [cytosol_0] + Phosphate [cytosol_0] + Spermidine [cytosol_0] + ADP [cytosol_0]. Spermidine-ABC transport (EC 3.6.3.31), encoded by unknown gene and kb|g.261678.CDS.335 and kb|g.261678.CDS.336 and unknown genes and kb|g.261678.CDS.337.
- 2.5 H+ [cytosol_0] + Ubiquinol-8 [cytosol_0] + 0.5 O2 [cytosol_0] -> 2.5 H+ [extracellular_0] + H2O [cytosol_0] + Ubiquinone-8 [cytosol_0]. cytochrome oxidase bo3 (ubiquinol-8: 2.5 protons), encoded by unknown genes and kb|g.261678.CDS.120 and kb|g.261678.CDS.119 and unknown gene.
- 6 H+ [cytosol_0] + 2 Cytochrome c2+ [cytosol_0] + 0.5 O2 [cytosol_0] <-> 4 H+ [extracellular_0] + H2O [cytosol_0] + 2 Cytochrome c3+ [cytosol_0]. cytochrome-c oxidase (H+/e- = 2) (EC 1.9.3.1), encoded by unknown gene and kb|g.261678.CDS.122 and kb|g.261678.CDS.113 and kb|g.261678.CDS.112.
- ATP [cytosol_0] + H2O [cytosol_0] + L-Isoleucine [extracellular_0] -> H+ [cytosol_0] + Phosphate [cytosol_0] + ADP [cytosol_0] + L-Isoleucine [cytosol_0]. L-Isoleucine-ABC transport (EC 3.6.3.22), encoded by kb|g.261678.CDS.152 or kb|g.261678.CDS.153.
- ATP [cytosol_0] + H2O [cytosol_0] + L-Leucine [extracellular_0] -> H+ [cytosol_0] + Phosphate [cytosol_0] + ADP [cytosol_0] + L-Leucine [cytosol_0]. L-Leucine-ABC transport (EC 3.6.3.22), encoded by kb|g.261678.CDS.152 or kb|g.261678.CDS.153.
- ATP [cytosol_0] + H2O [cytosol_0] + Fe2+ [extracellular_0] -> H+ [cytosol_0] + Phosphate [cytosol_0] + Fe2+ [cytosol_0] + ADP [cytosol_0]. iron (II) transport via ABC system, encoded by unknown gene.
- Cl- [extracellular_0] <-> Cl- [cytosol_0]. chlorideion transport out via diffusion, encoded by unknown gene.
- ATP [cytosol_0] + H2O [cytosol_0] + Zn2+ [extracellular_0] -> H+ [cytosol_0] + Phosphate [cytosol_0] + ADP [cytosol_0] + Zn2+ [cytosol_0]. Zinc-ABC transport (EC 3.A.1.15.-, 7.2.2.s), encoded by unknown gene and kb|g.261678.CDS.263 and unknown gene.
- H+ [extracellular_0] + Sulfate [extracellular_0] <-> H+ [cytosol_0] + Sulfate [cytosol_0]. sulfate transport in via proton symport (EC 2.A.53.-.-), encoded by unknown gene.
- H+ [cytosol_0] + Na+ [extracellular_0] <-> H+ [extracellular_0] + Na+ [cytosol_0]. Proton sodium antiport, encoded by kb|g.261678.CDS.544.
- Urea [extracellular_0] <-> Urea [cytosol_0]. Urea transport via facilitate diffusion, encoded by unknown gene.
- Putrescine [extracellular_0] + ATP [cytosol_0] + H2O [cytosol_0] -> H+ [cytosol_0] + Putrescine [cytosol_0] + Phosphate [cytosol_0] + ADP [cytosol_0]. Putrescine-ABC transport (EC 3.6.3.31), encoded by unknown gene and kb|g.261678.CDS.335 and kb|g.261678.CDS.336 and unknown genes and kb|g.261678.CDS.337.
- ATP [cytosol_0] + H2O [cytosol_0] + Mg [extracellular_0] -> H+ [cytosol_0] + Phosphate [cytosol_0] + ADP [cytosol_0] + Mg [cytosol_0]. magnesium transport via ABC system (EC 3.6.3.2, 7.2.2.m), encoded by unknown gene.
- fe3 [extracellular_0] + ATP [cytosol_0] + H2O [cytosol_0] -> fe3 [cytosol_0] + H+ [cytosol_0] + Phosphate [cytosol_0] + ADP [cytosol_0]. Fe3+-ABC transport (EC 3.6.3.30, 7.2.2.e), encoded by unknown gene.
- H2O [cytosol_0] -> H2O [extracellular_0]. H2Ot5, encoded by unknown gene.
- CO2 [extracellular_0] <-> CO2 [cytosol_0]. CO2 transport via diffusion, encoded by unknown gene.
- O2 [extracellular_0] <-> O2 [cytosol_0]. O2 transport via diffusion, encoded by unknown gene.

Genes: kb|g.261678.CDS.152, kb|g.261678.CDS.153, kb|g.261678.CDS.522, kb|g.261678.CDS.520, kb|g.261678.CDS.521, kb|g.261678.CDS.623, kb|g.261678.CDS.941, kb|g.261678.CDS.625, kb|g.261678.CDS.472, kb|g.261678.CDS.624, kb|g.261678.CDS.473, kb|g.261678.CDS.474, kb|g.261678.CDS.626, kb|g.261678.CDS.119, kb|g.261678.CDS.120, kb|g.261678.CDS.926, kb|g.261678.CDS.927, kb|g.261678.CDS.925, kb|g.261678.CDS.929, kb|g.261678.CDS.920, kb|g.261678.CDS.923, kb|g.261678.CDS.917, kb|g.261678.CDS.934, kb|g.261678.CDS.924, kb|g.261678.CDS.928, kb|g.261678.CDS.921, kb|g.261678.CDS.922, kb|g.261678.CDS.918, kb|g.261678.CDS.916, kb|g.261678.CDS.919, kb|g.261678.CDS.568, kb|g.261678.CDS.335, kb|g.261678.CDS.336, kb|g.261678.CDS.337, kb|g.261678.CDS.122, kb|g.261678.CDS.113, kb|g.261678.CDS.112, kb|g.261678.CDS.263, kb|g.261678.CDS.544